Fatty acid synthesis in Bacillus subtilis subsp. subtilis str. 168
Subsystem of pl2_transposed_filled_constrained (YahyaFarooqi/AntiGEM), a genome-scale metabolic model of Bacillus subtilis subsp. subtilis str. 168. It holds 7 reactions and 9 genes.
The model file names no subsystems; reactions are grouped by the subsystem or pathway that their identifiers have in BiGG, VMH, KEGG or MetaCyc, so a group may be only a fragment of its pathway.

- 14 H+ + Isobutyryl-CoA + 5 Malonyl CoA + 10 NADPH -> 5 CO2 + 6 CoA + Fatty acid (Iso-C14:0) + 4 H2O + 10 NADP+ in the cytosol. B-ketoacyl synthetase (Iso-C14:0) (EC 2.3.1.41), encoded by (fabD [BSU15900] and fabF [BSU11340] and fabG [BSU15910] and fabHA [BSU11330] and fabI [BSU11720] and ycsD [BSU04030]) or (fabD [BSU15900] and fabF [BSU11340] and fabG [BSU15910] and fabHB [BSU10170] and fabL [BSU08650] and fabZ [BSU36370]).
- Acetyl-CoA + 23 H+ + 8 Malonyl CoA + 16 NADPH -> 8 CO2 + 9 CoA + 7 H2O + 16 NADP+ + Octadecanoate (n-C18:0) in the cytosol. B-ketoacyl synthetase (octadecanoate) (EC 2.3.1.41), encoded by (fabD [BSU15900] and fabF [BSU11340] and fabG [BSU15910] and fabHA [BSU11330] and fabI [BSU11720] and ycsD [BSU04030]) or (fabD [BSU15900] and fabF [BSU11340] and fabG [BSU15910] and fabHB [BSU10170] and fabL [BSU08650] and fabZ [BSU36370]).
- 14 H+ + Isovaleryl-CoA + 5 Malonyl CoA + 10 NADPH -> 5 CO2 + 6 CoA + Fatty acid (Iso-C15:0) + 4 H2O + 10 NADP+ in the cytosol. B-ketoacyl synthetase (Iso-C15:0) (EC 2.3.1.41), encoded by (fabD [BSU15900] and fabF [BSU11340] and fabG [BSU15910] and fabHB [BSU10170] and fabL [BSU08650] and fabZ [BSU36370]) or (fabD [BSU15900] and fabF [BSU11340] and fabG [BSU15910] and fabHA [BSU11330] and fabI [BSU11720] and ycsD [BSU04030]).
- 2-Methylbutanoyl-CoA + 14 H+ + 5 Malonyl CoA + 10 NADPH -> 5 CO2 + 6 CoA + Fatty acid (Anteiso-C15:0) + 4 H2O + 10 NADP+ in the cytosol. B-ketoacyl synthetase (Anteiso-C15:0) (EC 2.3.1.41), encoded by (fabD [BSU15900] and fabF [BSU11340] and fabG [BSU15910] and fabHA [BSU11330] and fabI [BSU11720] and ycsD [BSU04030]) or (fabD [BSU15900] and fabF [BSU11340] and fabG [BSU15910] and fabHB [BSU10170] and fabL [BSU08650] and fabZ [BSU36370]).
- 17 H+ + Isobutyryl-CoA + 6 Malonyl CoA + 12 NADPH -> 6 CO2 + 7 CoA + Fatty acid (iso-C16:0) + 5 H2O + 12 NADP+ in the cytosol. B-ketoacyl synthetase (Iso-C16:0) (EC 2.3.1.41), encoded by (fabD [BSU15900] and fabF [BSU11340] and fabG [BSU15910] and fabHA [BSU11330] and fabI [BSU11720] and ycsD [BSU04030]) or (fabD [BSU15900] and fabF [BSU11340] and fabG [BSU15910] and fabHB [BSU10170] and fabL [BSU08650] and fabZ [BSU36370]).
- 17 H+ + Isovaleryl-CoA + 6 Malonyl CoA + 12 NADPH -> 6 CO2 + 7 CoA + Fatty acid (Iso-C17:0) + 5 H2O + 12 NADP+ in the cytosol. B-ketoacyl synthetase (Iso-C17:0) (EC 2.3.1.41), encoded by (fabD [BSU15900] and fabF [BSU11340] and fabG [BSU15910] and fabHA [BSU11330] and fabI [BSU11720] and ycsD [BSU04030]) or (fabD [BSU15900] and fabF [BSU11340] and fabG [BSU15910] and fabHB [BSU10170] and fabL [BSU08650] and fabZ [BSU36370]).
- 2-Methylbutanoyl-CoA + 17 H+ + 6 Malonyl CoA + 12 NADPH -> 6 CO2 + 7 CoA + Fatty acid (Anteiso-C17:0) + 5 H2O + 12 NADP+ in the cytosol. B-ketoacyl synthetase (Anteiso-C17:0) (EC 2.3.1.41), encoded by (fabD [BSU15900] and fabF [BSU11340] and fabG [BSU15910] and fabI [BSU11720] and ycsD [BSU04030]) or (fabD [BSU15900] and fabF [BSU11340] and fabG [BSU15910] and fabHB [BSU10170] and fabL [BSU08650] and fabZ [BSU36370]).

Genes: fabD, fabF, fabG, fabHA, fabI, ycsD, fabHB, fabL, fabZ